One subsystem of RA10 (SystemsBioinformatics/pub-data), a genome-scale metabolic model of Pseudomonas putida KT2440: 4 reactions and 2 genes.

1. uroporphyrin-III (C2)-methyltransferase;uroporphyrinogen-III (C2)-methyltransferase;uroporphyrinogen-III C-methyltransferase;S-adenosyl-L-methionine:uroporphyrinogen-III C-methyltransferase
   S-adenosyl-L-methionine + uroporphyrinogen-III → S-adenosyl-L-homocysteine + precorrin-1 + H+  (system)
   Genes: PP_2090 or PP_3999

2. S-adenosyl-L-methionine:precorrin-1 C-methyltransferase;uroporphyrinogen-III (C7)-methyltransferase;uroporphyrin-III (C7)-methyltransferase
   precorrin-1 + S-adenosyl-L-methionine → S-adenosyl-L-homocysteine + precorrin-2  (system)
   Genes: PP_2090 or PP_3999

3. precorrin-2 dehydrogenase, EC 1.3.1.76
   precorrin-2 + NAD+ → NADH + 2 H+ + sirohydrochlorin  (system)
   Genes: PP_3999

4. sirohydrochlorin ferrochelatase, EC 4.99.1.4
   Fe2+ + sirohydrochlorin → 2 H+ + siroheme  (system)
   Genes: PP_3999

Subsystem: siroheme biosynthesis